One subsystem of EMBL GEMs Bacillus andreraoultii, a genome-scale metabolic model of Bacillus andreraoultii: 9 reactions and 10 genes.
The model file names no subsystems; reactions are grouped by the subsystem or pathway that their identifiers have in BiGG, VMH, KEGG or MetaCyc, so a group may be only a fragment of its pathway.

- 1-(5-Phosphoribosyl)-5-[(5-phosphoribosylamino)methylideneamino]imidazole-4-carboxamide ⇌ 5-[(5-phospho-1-deoxyribulos-1-ylamino)methylideneamino]-1-(5-phosphoribosyl)imidazole-4-carboxamide in the cytosol. 1-(5-phosphoribosyl)-5-[(5-phosphoribosylamino)methylideneamino)imidazole-4-carboxamide isomerase (EC 5.3.1.16), encoded by WP_033828479.1.
- L-Glutamine + 5-[(5-phospho-1-deoxyribulos-1-ylamino)methylideneamino]-1-(5-phosphoribosyl)imidazole-4-carboxamide → 5-Amino-1-(5-Phospho-D-ribosyl)imidazole-4-carboxamide + D-erythro-1-(Imidazol-4-yl)glycerol 3-phosphate + L-Glutamate + H+ in the cytosol. Imidazole-glycerol-3-phosphate synthase (EC 4.1.3.-), encoded by WP_033828480.1 or (WP_033828478.1 and WP_033828480.1).
- D-erythro-1-(Imidazol-4-yl)glycerol 3-phosphate → H2O + 3-(Imidazol-4-yl)-2-oxopropyl phosphate in the cytosol. Imidazoleglycerol-phosphate dehydratase (EC 4.2.1.19), encoded by WP_033828636.1.
- L-Glutamate + 3-(Imidazol-4-yl)-2-oxopropyl phosphate → 2-Oxoglutarate + L-Histidinol phosphate in the cytosol. Histidinol-phosphate transaminase (EC 2.6.1.9), encoded by WP_033828482.1.
- H2O + L-Histidinol phosphate → L-Histidinol + Phosphate in the cytosol. Histidinol-phosphatase (EC 3.1.3.15), encoded by WP_033828476.1.
- H2O + L-Histidinol + 2 Nicotinamide adenine dinucleotide → 3 H+ + L-Histidine + 2 Nicotinamide adenine dinucleotide - reduced in the cytosol. Histidinol dehydrogenase (EC 1.1.1.23), encoded by WP_033828477.1.
- ATP + Alpha-D-Ribose 5-phosphate ⇌ AMP + H+ + 5-Phospho-alpha-D-ribose 1-diphosphate in the cytosol. Phosphoribosylpyrophosphate synthetase (EC 2.7.6.1), encoded by WP_033826375.1.
- ATP + 5-Phospho-alpha-D-ribose 1-diphosphate → Diphosphate + 1-(5-Phosphoribosyl)-ATP in the cytosol. ATP phosphoribosyltransferase (EC 2.4.2.17), encoded by WP_033828635.1.
- H2O + 1-(5-Phosphoribosyl)-ATP → H+ + Diphosphate + 1-(5-Phosphoribosyl)-AMP in the cytosol. Phosphoribosyl-ATP pyrophosphatase (EC 3.6.1.31), encoded by WP_033828481.1.

Genes: WP_033828635.1, WP_033828477.1, WP_033828476.1, WP_033828482.1, WP_033828480.1, WP_033828478.1, WP_033828636.1, WP_033828481.1, WP_033828479.1, WP_033826375.1

Subsystem: Histidine metabolism